One subsystem of Enterococcus faecalis ATCC 29212 (maitevs/proyecto_redes), a genome-scale metabolic model of Enterococcus faecalis ATCC 29212: 10 reactions and 20 genes.
The model file names no subsystems; reactions are grouped by the subsystem or pathway that their identifiers have in BiGG, VMH, KEGG or MetaCyc, so a group may be only a fragment of its pathway.

1. 3-Mercaptolactate:NAD+ Oxidoreductase
   3-Mercaptolactate + Nicotinamide adenine dinucleotide ⇌ Proton + 3-mercaptopyruvate + Nicotinamide adenine dinucleotide - reduced  (cytosol)
   Genes: WP_002358635.1 or WP_002356251.1 or BQ6123_RS10195 or BQ6123_RS06870

2. Serine acetyltransferase (EC 2.3.1.30)
   Acetyl-CoA + L-serine → O-Acetylserine + Coenzyme A  (cytosol)
   Genes: 1201292.3.2638_1.peg or 1201292.3.63_3.peg or 1201292.3.64_3.peg

3. Cysteine synthase (Thiosulfate)
   O-Acetylserine + Reduced thioredoxin + Thiosulfate(2-) ⇌ Acetate + L-cysteine + Proton + Sulfite + Oxidized thioredoxin  (cytosol)
   Genes: BQ6123_RS02330 or WP_002361143.1

4. O-succinylhomoserine lyase reversible
   L-cysteine + O-Succinyl-L-homoserine ⇌ L-cystathionine + Succinate  (cytosol)
   Genes: WP_010713605.1 or WP_002379028.1

5. 3-sulfolactate bisulfite-lyase
   3-Sulfolactate ⇌ Proton + Pyruvate + Sulfite  (cytosol)
   Genes: BQ6123_RS00460 or WP_002358003.1

6. L-methionine-S-oxide reductase, reversible
   L-Methionine Sulfoxide + Reduced thioredoxin ⇌ Water + L-methionine + Oxidized thioredoxin  (cytosol)
   Genes: BQ6123_RS02815

7. L-Serine Ammonia-Lyase Ec:4.3.1.17
   L-serine → Ammonium + Pyruvate  (cytosol)
   Genes: (BQ6123_RS08145 or BQ6123_RS10795) and (BQ6123_RS10800 or BQ6123_RS08150)

8. S-adenosylhomocysteine nucleosidase reversible, EC 3.2.2.9
   S-Adenosyl-L-homocysteine + Water ⇌ Adenine + S-Ribosyl-L-homocysteine  (cytosol)
   Genes: BQ6123_RS08265 and BQ6123_RS08265

9. Adenosylhomocysteinase
   S-Adenosyl-L-homocysteine + Water ⇌ Adenosine + L-homocysteine  (cytosol)
   Genes: WP_002389413.1

10. S-adenosyl-L-methionine:S-adenosyl-L-methionine 3-amino-3-carboxypropyltransferase
   3 S-Adenosyl-L-methionine ⇌ 3 5-Methylthioadenosine + 4 Proton + Nicotianamine  (cytosol)
   Genes: WP_002361143.1 or BQ6123_RS02330

Genes: WP_002358635.1, WP_002356251.1, BQ6123_RS10195, BQ6123_RS06870, BQ6123_RS02330, WP_002361143.1, WP_010713605.1, WP_002379028.1, 1201292.3.2638_1.peg, 1201292.3.63_3.peg, 1201292.3.64_3.peg, BQ6123_RS02815, BQ6123_RS08145, BQ6123_RS10795, BQ6123_RS10800, BQ6123_RS08150, BQ6123_RS08265, WP_002389413.1, BQ6123_RS00460, WP_002358003.1

Subsystem: Methionine and cysteine metabolism